2702.167 (emmamglass/bacterialvaginosis_interactions): genome-scale metabolic model of Gardnerella vaginalis
File 2702.167.sbml in the GitHub repository emmamglass/bacterialvaginosis_interactions.

The model has 759 reactions, 824 metabolites and 377 genes. Metabolites by compartment: cytosol 750, extracellular 74.
The model file names no subsystems; reactions are grouped by the subsystem or pathway that their identifiers have in BiGG, VMH, KEGG or MetaCyc, so a group may be only a fragment of its pathway.

Subsystems (reactions, genes):
- Reactions with no subsystem: 89, 41
- Exchange and demand reactions: 75, 0
- Transport: 67, 0
- Purine metabolism: 61, 56
- Pyrimidine metabolism: 34, 34
- Fatty acid biosynthesis: 33, 6
- Metabolism of xenobiotics by cytochrome P450: 20, 2
- Glycolysis / Gluconeogenesis: 17, 22
- Cysteine and methionine metabolism: 15, 17
- Phenylalanine, tyrosine and tryptophan biosynthesis: 14, 15
- One carbon pool by folate: 14, 9
- Pentose phosphate pathway: 14, 18
- Arginine and proline metabolism: 13, 11
- Amino sugar and nucleotide sugar metabolism: 12, 9
- Starch and sucrose metabolism: 12, 13
- Glycine, serine and threonine metabolism: 12, 12
- Nicotinate and nicotinamide metabolism: 11, 14
- Alanine, aspartate and glutamate metabolism: 9, 13
- Porphyrin and chlorophyll metabolism: 9, 10
- Pantothenate and CoA biosynthesis: 9, 7
- Terpenoid backbone biosynthesis: 9, 6
- Peptidoglycan biosynthesis: 8, 7
- Folate biosynthesis: 8, 4
- Fructose and mannose metabolism: 7, 7
- Ubiquinone and other terpenoid-quinone biosynthesis: 7, 4
- Phenylalanine metabolism: 7, 8
- Thiamine metabolism: 7, 5
- Glycerophospholipid metabolism: 6, 5
- Sphingolipid metabolism: 6, 4
- Drug metabolism - other enzymes: 6, 5
- Streptomycin biosynthesis: 6, 6
- Galactose metabolism: 5, 8
- Propanoate metabolism: 5, 6
- Riboflavin metabolism: 5, 4
- Tyrosine metabolism: 5, 5
- Valine, leucine and isoleucine degradation: 4, 3
- Pyruvate metabolism: 4, 4
- Selenocompound metabolism: 4, 12
- Vitamin B6 metabolism: 4, 2
- Glycerolipid metabolism: 4, 6
- Drug metabolism - cytochrome P450: 4, 2
- Glyoxylate and dicarboxylate metabolism: 3, 4
- Taurine and hypotaurine metabolism: 3, 2
- Nitrogen metabolism: 3, 6
- D-Glutamine and D-glutamate metabolism: 3, 5
- Valine, leucine and isoleucine biosynthesis: 3, 3
- Aminobenzoate degradation: 3, 3
- Carbon fixation in photosynthetic organisms: 3, 4
- Lysine biosynthesis: 3, 6
- Aminoacyl-tRNA biosynthesis: 2, 3
- Butanoate metabolism: 2, 2
- Citrate cycle (TCA cycle): 2, 3
- D-Alanine metabolism: 2, 3
- Pentose and glucuronate interconversions: 2, 3
- Tryptophan metabolism: 2, 3
- Chloroalkane and chloroalkene degradation: 2, 4
- Methane metabolism: 2, 2
- Fatty Acid Degradation: 2, 3
- Biotin metabolism: 2, 2
- Glutathione metabolism: 2, 1
- Cyanoamino acid metabolism: 2, 1
- Naphthalene degradation: 2, 2
- Inositol phosphate metabolism: 2, 1
- archaetidylserine and archaetidylethanolamine biosynthesis: 2, 0
- Carotenoid biosynthesis: 2, 0
- hypotaurine degradation: 2, 0
- pyoverdine I biosynthesis: 2, 0
- fructoselysine and psicoselysine degradation: 2, 0
- N-Glycan biosynthesis: 1, 1
- Sulfur metabolism: 1, 1
- Fatty acid elongation: 1, 1
- Styrene degradation: 1, 2
- Biosynthesis of ansamycins: 1, 2
- enterobacterial common antigen biosynthesis: 1, 1
- Phenylpropanoid biosynthesis: 1, 1
- Steroid hormone biosynthesis: 1, 1
- Butirosin and neomycin biosynthesis: 1, 1
- S-methyl-5'-thioadenosine degradation III: 1, 1
- molybdenum cofactor biosynthesis: 1, 2
- superpathway of seleno-compound metabolism: 1, 2
- cyanate degradation: 1, 1
- Histidine metabolism: 1, 1
- Glycosphingolipid biosynthesis - ganglio series: 1, 1
- Ascorbate and aldarate metabolism: 1, 1
- lactose degradation II: 1, 1
- base-degraded thiamine salvage: 1, 1
- Retinol metabolism: 1, 1
- Chlorocyclohexane and chlorobenzene degradation: 1, 1
- Limonene and pinene degradation: 1, 1
- Caprolactam degradation: 1, 1
- Synthesis and degradation of ketone bodies: 1, 1
- superpathway of phospholipid biosynthesis I (bacteria): 1, 0
- L-methionine biosynthesis IV (archaea): 1, 0
- L-proline biosynthesis II (from arginine): 1, 0
- cellulose degradation I (cellulosome): 1, 0
- indole-3-acetate degradation: 1, 0
- superpathway of ergosterol biosynthesis I: 1, 0
- poly(ribitol phosphate) wall teichoic acid biosynthesis I (B. subtilis): 1, 0
- assimilatory sulfate reduction II: 1, 0
- iron reduction and absorption: 1, 0
- nitrogen fixation I (ferredoxin): 1, 0
- nitrite-dependent anaerobic methane oxidation: 1, 0
- hydrogen production I: 1, 0
- nitrogen fixation II (flavodoxin): 1, 0

Biomass reaction Biomass Reaction: 0.4 Protein biosynthesis + 0.15 RNA transcription + 0.05 DNA replication + 0.05 Lipid + 0.2 Cell Wall polymer + 0.2 Cofactor Pool + 20 H2O + 20 ATP => Biomass + 20 ADP + 20 Phosphate